One subsystem of L_lactis_NZ9000 (DriesClose/Validation-PaRMMoSaHN), a genome-scale metabolic model of an organism or community that the file does not name: 10 reactions and 5 genes.

1. (2R,3S)-3-methylmalate:NAD+ oxidoreductase, EC 1.1.1.85
   NAD + D-erythro-3-Methylmalate => CO2 + NADH + 2-Oxobutyrate  (cytosol)
   Genes: KDHFCO_06725

2. L-Leucine:2-oxoglutarate aminotransferase, EC 2.6.1.42
   2-Oxoglutarate + L-Leucine <=> L-Glutamate + 4MOP  (cytosol)
   Genes: KDHFCO_06155

3. L-Valine:2-oxoglutarate aminotransferase, EC 2.6.1.42
   2-Oxoglutarate + L-Valine <=> L-Glutamate + 3-Methyl-2-oxobutanoate  (cytosol)
   Genes: KDHFCO_06155

4. L-Isoleucine:2-oxoglutarate aminotransferase, EC 2.6.1.42
   2-Oxoglutarate + L-Isoleucine <=> L-Glutamate + 3MOP  (cytosol)
   Genes: KDHFCO_06155

5. acetyl-CoA:3-methyl-2-oxobutanoate C-acetyltransferase (thioester-hydrolysing, carboxymethyl-forming), EC 2.3.3.13, 4.1.3.12
   H2O + Acetyl-CoA + 3-Methyl-2-oxobutanoate => H+ + CoA + 2-Isopropylmalate  (cytosol)
   Genes: KDHFCO_06730

6. 2-Isopropylmalate hydro-lyase, EC 4.2.1.33
   2-Isopropylmalate <=> H2O + 2-Isopropylmaleate  (cytosol)
   Genes: KDHFCO_06705 and KDHFCO_06715

7. 3-Isopropylmalate hydro-lyase, EC 4.2.1.33
   3-Isopropylmalate <=> H2O + 2-Isopropylmaleate  (cytosol)
   Genes: KDHFCO_06705 and KDHFCO_06715

8. 3-isopropylmalate dehydratase, EC 4.2.1.33
   2-Isopropylmalate <=> 3-Isopropylmalate  (cytosol)
   Genes: KDHFCO_06705 and KDHFCO_06715

9. 3-Isopropylmalate:NAD+ oxidoreductase, EC 1.1.1.85
   NAD + 3-Isopropylmalate <=> H+ + NADH + 2-isopropyl-3-oxosuccinate  (cytosol)
   Genes: KDHFCO_06725

10. 3-isopropylmalate dehydrogenase, EC 1.1.1.85
   NAD + 3-Isopropylmalate => CO2 + NADH + 4MOP  (cytosol)
   Genes: KDHFCO_06725

Genes: KDHFCO_06725, KDHFCO_06155, KDHFCO_06730, KDHFCO_06705, KDHFCO_06715

Subsystem: L-leucine biosynthesis